# Biosynthesis of various antibiotics - Bacillus mycoides ATCC 6462
KEGG pathway bmyo00998
Organism: Bacillus mycoides ATCC 6462 (Prokaryotes > Bacteria > Bacilli > Bacillus)
Genes are placed on KEGG's reference pathway by orthology. The organism may not use every step.
Class: Metabolism > Biosynthesis of other secondary metabolites

Reactions:
- Anthraniloyl-CoA => 2-Methylquinolin-4-ol. Anthraniloyl-CoA + 2 Malonyl-CoA <=> 2-Methylquinolin-4-ol + 3 CO2 + 3 CoA (R12049, EC 2.3.1.-). Catalysed by acyl carrier protein: acpP (BG05_2174).
